Lactobacillus sp. UMNPBX1 (Tjmoutinho/Lactobacillus): Histidine metabolism
Organism: Lactobacillus sp. UMNPBX1
4 reactions and 4 genes.
The model file names no subsystems; reactions are grouped by the subsystem or pathway that their identifiers have in BiGG, VMH, KEGG or MetaCyc, so a group may be only a fragment of its pathway.

1. beta-Alanyl-N(pai)-methyl-L-histidine hydrolase (rxn02353_c), EC 3.4.13.20, 3.4.13.5
   H2O + Anserine ⇌ beta-Alanine + 1-Methylhistidine  (cytosol)
   Genes: 2042046_._3_._peg_._342

2. N-Formyl-L-aspartate amidohydrolase (rxn00376_c), EC 3.5.1.15, 3.5.1.8
   H2O + N-Formyl-L-aspartate ⇌ L-Aspartate + Formate  (cytosol)
   Genes: 2042046_._3_._peg_._1433

3. L-histidine carboxy-lyase (histamine-forming) (rxn00866_c), EC 4.1.1.22, 4.1.1.28
   H+ + L-Histidine ⇌ CO2 + Histamine  (cytosol)
   Genes: 2042046_._3_._peg_._1779

4. 5-Formiminotetrahydrofolate:L-glutamate N-formiminotransferase (rxn01641_c), EC 2.1.2.5
   L-Glutamate + 5-Formiminotetrahydrofolate ⇌ Tetrahydrofolate + N-Formimino-L-glutamate  (cytosol)
   Genes: 2042046_._3_._peg_._1290

Genes: 2042046_._3_._peg_._342, 2042046_._3_._peg_._1433, 2042046_._3_._peg_._1779, 2042046_._3_._peg_._1290